D-Glutamine and D-glutamate metabolism in Lactobacillus jensenii
Subsystem of KBase model GCF_001936235.1, a genome-scale metabolic model of Lactobacillus jensenii. It holds 3 reactions and 3 genes.
The model file names no subsystems; reactions are grouped by the subsystem or pathway that their identifiers have in BiGG, VMH, KEGG or MetaCyc, so a group may be only a fragment of its pathway.

reaction | equation | compartment | EC | gene rule | PMID
rxn02286_c0: UDP-N-acetylmuramate:L-alanine ligase (ADP-forming) | ATP + L-Alanine + UDP-MurNAc -> ADP + Phosphate + H+ + UDP-N-acetylmuramoyl-L-alanine | cytosol | 6.3.2.8 | murC | -
rxn02008_c0: UDP-N-acetylmuramoyl-L-alanine:D-glutamate ligase(ADP-forming) | ATP + D-Glutamate + UDP-N-acetylmuramoyl-L-alanine -> ADP + Phosphate + H+ + UDP-N-acetylmuramoyl-L-alanyl-D-glutamate | cytosol | 6.3.2.9 | murD | -
rxn00193_c0: glutamate racemase | L-Glutamate <-> D-Glutamate | cytosol | 5.1.1.3 | murI | -

Genes: murC, murD, murI